M_barkeri_iAF692 (ankueken/network_reduction_by_balanced_complexes): Coenzyme M Biosynthesis
Organism: an organism or community that the file does not name
6 reactions.
The model file names no subsystems; reactions are grouped by the subsystem or pathway that their identifiers have in BiGG, VMH, KEGG or MetaCyc, so a group may be only a fragment of its pathway.

reaction | equation | compartment | EC | gene rule | PMID
PSLS | H+ + Phosphoenolpyruvate + Sulfite => L-sulfolactyl phosphate | cytosol | - | - | -
PSLP | H2O + L-sulfolactyl phosphate => Phosphate + Sl L c | cytosol | - | - | -
SPDC | 3-Sulfopyruvate + H+ => 2-sulfoacetaldehyde + CO2 | cytosol | 4.1.1.79 | - | -
SMTZS | 2-sulfoacetaldehyde + L-Cysteine => 2-(sulfomethyl)thiazolidine-4-carboxylic acid + H2O | cytosol | - | - | -
SECS | 2-(sulfomethyl)thiazolidine-4-carboxylic acid + H+ + Nicotinamide adenine dinucleotide - reduced => Nicotinamide adenine dinucleotide + Sulfoethylcysteine | cytosol | - | - | -
COMS | H2O + Sulfoethylcysteine => Coenzyme m + Ammonium + Pyruvate | cytosol | - | - | -